# Metabolic pathways - Salmonella enterica subsp. enterica serovar Choleraesuis (part 5 of 10)
KEGG pathway sec01100
Organism: Salmonella enterica subsp. enterica serovar Choleraesuis (Prokaryotes > Bacteria > Enterobacteria > Salmonella)
The steps and any description are KEGG's general ones. This genome's genes are matched to them by orthology.

GDP-L-Fuc biosynthesis, GDP-Man => GDP-L-Fuc (module M01016, complete in this genome)
2) GDP-4-dehydro-6-deoxy-D-mannose <=> GDP-L-fucose. GDP-L-fucose + NADP+ <=> GDP-4-dehydro-6-deoxy-D-mannose + NADPH + H+ (R05692, EC 1.1.1.271). Catalysed by GDP-L-fucose synthase: wcaG (SCH_2109).

UDP-ManNAcA biosynthesis, UDP-GlcNAc => UDP-ManNAcA (module M01014, complete in this genome)
1) UDP-N-acetyl-alpha-D-glucosamine <=> UDP-N-acetyl-D-mannosamine (R00420, EC 5.1.3.14). Catalysed by UDP-N-acetylglucosamine 2-epimerase (non-hydrolysing): wecB (SCH_3825).
2) UDP-N-acetyl-D-mannosamine <=> UDP-N-acetyl-D-mannosaminouronate. UDP-N-acetyl-D-mannosamine + 2 NAD+ + H2O <=> UDP-N-acetyl-D-mannosaminouronate + 2 NADH + 2 H+ (R03317, EC 1.1.1.336). Catalysed by UDP-N-acetyl-D-mannosaminuronic acid dehydrogenase: wecC (SCH_3826).

Cobalamin biosynthesis, anaerobic, uroporphyrinogen III => sirohydrochlorin => cobyrinate a,c-diamide (module M00924, partly present)
1) Uroporphyrinogen III <=> Precorrin 2. Reaction R03194 (cysG, hemX), as in step 6 of module M00846.
2) Precorrin 2 <=> Sirohydrochlorin. Reaction R03947 (cysG), as in step 7 of module M00846.
3) Sirohydrochlorin <=> Cobalt-sirohydrochlorin. Sirohydrochlorin + Cobalt ion <=> Cobalt-sirohydrochlorin + 2 H+ (R05807, EC 4.99.1.3). Catalysed by sirohydrochlorin cobaltochelatase: cbiK (SCH_2033).
4) Cobalt-sirohydrochlorin <=> Cobalt-factor III. Cobalt-sirohydrochlorin + S-Adenosyl-L-methionine <=> Cobalt-factor III + S-Adenosyl-L-homocysteine (R05808, EC 2.1.1.151). Catalysed by precorrin-2/cobalt-factor-2 C20-methyltransferase: cbiL (SCH_2032).
5) Cobalt-factor III <=> Cobalt-precorrin 4. S-Adenosyl-L-methionine + Cobalt-factor III + Reduced acceptor <=> S-Adenosyl-L-homocysteine + Cobalt-precorrin 4 + Acceptor (R11580, EC 2.1.1.272). Catalysed by precorrin-3B C17-methyltransferase / cobalt-factor III methyltransferase: cbiH (SCH_2035).
6) Cobalt-precorrin 4 <=> Cobalt-precorrin 5A. Cobalt-precorrin 4 + S-Adenosyl-L-methionine <=> Cobalt-precorrin 5A + S-Adenosyl-L-homocysteine (R05810, EC 2.1.1.271). Catalysed by precorrin-4/cobalt-precorrin-4 C11-methyltransferase: cbiF (SCH_2037).
7) Cobalt-precorrin 5A <=> Cobalt-precorrin 5B. Cobalt-precorrin 5A + H2O <=> Cobalt-precorrin 5B + Acetaldehyde (R07772, EC 3.7.1.12). Catalysed by cobalt-precorrin 5A hydrolase: cbiG (SCH_2036).
8) Cobalt-precorrin 5B <=> Cobalt-precorrin 6. Cobalt-precorrin 5B + S-Adenosyl-L-methionine <=> Cobalt-precorrin 6 + S-Adenosyl-L-homocysteine (R07773, EC 2.1.1.195). Catalysed by cobalt-precorrin-5B (C1)-methyltransferase: cbiD (SCH_2040).
9) Cobalt-precorrin 6 <=> Cobalt-dihydro-precorrin 6. Cobalt-precorrin 6 + NADH + H+ <=> Cobalt-dihydro-precorrin 6 + NAD+ (R05812, EC 1.3.1.106). Catalysed by precorrin-6A/cobalt-precorrin-6A reductase: cbiJ (SCH_2034).
10) Cobalt-dihydro-precorrin 6 <=> Cobalt-precorrin 7. Cobalt-dihydro-precorrin 6 + S-Adenosyl-L-methionine <=> Cobalt-precorrin 7 + S-Adenosyl-L-homocysteine + CO2 (R07774, EC 2.1.1.196). Catalysed by cobalt-precorrin-6B (C15)-methyltransferase: cbiT (SCH_2038).
11) Cobalt-precorrin 7 <=> Cobalt-precorrin 8. Cobalt-precorrin 7 + S-Adenosyl-L-methionine <=> Cobalt-precorrin 8 + S-Adenosyl-L-homocysteine (R07775, EC 2.1.1.289). Catalysed by cobalt-precorrin-7 (C5)-methyltransferase: cbiE (SCH_2039).
12) Cobalt-precorrin 8 <=> Cobyrinate (R05814, EC 5.4.99.60). Catalysed by precorrin-8X/cobalt-precorrin-8 methylmutase: cbiC (SCH_2041).
13) Cobyrinate <=> Cob(II)yrinate a,c diamide. Cobyrinate + 2 L-Glutamine + 2 ATP + 2 H2O <=> Cob(II)yrinate a,c diamide + 2 L-Glutamate + 2 ADP + 2 Orthophosphate (R05815, EC 6.3.5.11). Catalysed by cobyrinic acid a,c-diamide synthase: cbiA (SCH_2043).

Tetrahydrofolate biosynthesis, GTP => THF (module M00126, partly present)
1) GTP <=> Formamidopyrimidine nucleoside triphosphate. Reaction R00428 (folE), as in step 1 of module M00988.
2) Formamidopyrimidine nucleoside triphosphate <=> 2,5-Diaminopyrimidine nucleoside triphosphate. Reaction R05046 (folE), as in step 2 of module M00988.
3) 2,5-Diaminopyrimidine nucleoside triphosphate <=> 2,5-Diamino-6-(5'-triphosphoryl-3',4'-trihydroxy-2'-oxopentyl)-amino-4-oxopyrimidine. Reaction R05048 (folE), as in step 3 of module M00988.
4) 2,5-Diamino-6-(5'-triphosphoryl-3',4'-trihydroxy-2'-oxopentyl)-amino-4-oxopyrimidine <=> 7,8-Dihydroneopterin 3'-triphosphate. Reaction R04639 (folE), as in step 4 of module M00988.
5) 7,8-Dihydroneopterin 3'-triphosphate <=> Dihydroneopterin phosphate. 7,8-Dihydroneopterin 3'-triphosphate + H2O <=> Dihydroneopterin phosphate + Diphosphate (R04638, EC 3.6.1.67). Catalysed by dihydroneopterin triphosphate diphosphatase: ntpA (SCH_1908).
6) Dihydroneopterin phosphate <=> 7,8-Dihydroneopterin. Reaction R04621. No gene is listed for this step.
7) 7,8-Dihydroneopterin <=> 6-(Hydroxymethyl)-7,8-dihydropterin. 7,8-Dihydroneopterin <=> Glycolaldehyde + 6-(Hydroxymethyl)-7,8-dihydropterin (R03504, EC 4.1.2.25). Catalysed by 7,8-dihydroneopterin aldolase/epimerase/oxygenase: folB (SCH_3153).
8) 6-(Hydroxymethyl)-7,8-dihydropterin <=> 6-Hydroxymethyl-7,8-dihydropterin diphosphate. ATP + 6-(Hydroxymethyl)-7,8-dihydropterin <=> AMP + 6-Hydroxymethyl-7,8-dihydropterin diphosphate (R03503, EC 2.7.6.3). Catalysed by 2-amino-4-hydroxy-6-hydroxymethyldihydropteridine diphosphokinase: folK (SCH_0183).
9) From the product of step 7: 6-(Hydroxymethyl)-7,8-dihydropterin <=> Dihydropteroate. 6-(Hydroxymethyl)-7,8-dihydropterin + 4-Aminobenzoate <=> Dihydropteroate + H2O (R03066, EC 2.5.1.15). Catalysed by dihydropteroate synthase type 3: sulII (SCH_048); dihydropteroate synthase type 1: sulI (SCH_034).
10) From the product of step 8: 6-Hydroxymethyl-7,8-dihydropterin diphosphate <=> Dihydropteroate. 6-Hydroxymethyl-7,8-dihydropterin diphosphate + 4-Aminobenzoate <=> Diphosphate + Dihydropteroate (R03067, EC 2.5.1.15). Catalysed by dihydropteroate synthase type 3: sulII; dihydropteroate synthase type 1: sulI.
11) Dihydropteroate <=> Dihydrofolate. ATP + Dihydropteroate + L-Glutamate <=> ADP + Orthophosphate + Dihydrofolate (R02237, EC 6.3.2.12, 6.3.2.17). Catalysed by dihydrofolate synthase / folylpolyglutamate synthase: folC (SCH_2367).
12) Dihydrofolate <=> Tetrahydrofolate. Tetrahydrofolate + NAD+ <=> Dihydrofolate + NADH + H+ (R00936, EC 1.5.1.3). Catalysed by dihydrofolate reductase: folA (SCH_0082); dihydrofolate reductase (trimethoprim resistance protein): tri (SCH_030). Alternatively: Tetrahydrofolate + NADP+ <=> Dihydrofolate + NADPH + H+ (R00939, EC 1.5.1.3). Catalysed by dihydrofolate reductase: folA; dihydrofolate reductase (trimethoprim resistance protein): tri.

Reductive pentose phosphate cycle (Calvin cycle) (module M00165, partly present)
1) CO2 + D-Ribulose 1,5-bisphosphate <=> 3-Phospho-D-glycerate. Reaction R00024. No gene is listed for this step.
2) 3-Phospho-D-glycerate <=> 3-Phospho-D-glyceroyl phosphate. Reaction R01512 (pgk), as in step 7 of module M00001.
3) 3-Phospho-D-glyceroyl phosphate <=> D-Glyceraldehyde 3-phosphate. Reaction R01061 (gapA), as in step 6 of module M00001.
4) D-Glyceraldehyde 3-phosphate <=> Glycerone phosphate. Reaction R01015 (tpiA), as in step 5 of module M00001.
5) D-Glyceraldehyde 3-phosphate + Glycerone phosphate <=> D-Fructose 1,6-bisphosphate. Reaction R01068 (fba, fbaB), as in step 4 of module M00001.
6) D-Fructose 1,6-bisphosphate <=> D-Fructose 6-phosphate. Reaction R00762 (glpX, fbp), as in step 8 of module M00003.
7) D-Fructose 6-phosphate + D-Glyceraldehyde 3-phosphate <=> D-Erythrose 4-phosphate + D-Xylulose 5-phosphate. Reaction R01067 (tktC, tktN, tktB, tktA), as in step 8 of module M00004.
8) D-Erythrose 4-phosphate + Glycerone phosphate <=> Sedoheptulose 1,7-bisphosphate. Sedoheptulose 1,7-bisphosphate <=> Glycerone phosphate + D-Erythrose 4-phosphate (R01829, EC 4.1.2.13). Catalysed by fructose-bisphosphate aldolase, class II: fba; fructose-bisphosphate aldolase, class I: fbaB.
9) From the product of step 7: D-Erythrose 4-phosphate + D-Fructose 6-phosphate <=> Sedoheptulose 7-phosphate + D-Glyceraldehyde 3-phosphate. Reaction R08575 (talB, talA), as in step 7 of module M00004.
10) From the product of step 8: Sedoheptulose 1,7-bisphosphate <=> Sedoheptulose 7-phosphate. Reaction R01845. No gene is listed for this step.
11) Sedoheptulose 7-phosphate + D-Glyceraldehyde 3-phosphate <=> D-Ribose 5-phosphate + D-Xylulose 5-phosphate. Reaction R01641 (tktC, tktN, tktB, tktA), as in step 6 of module M00004.
12) D-Ribose 5-phosphate <=> D-Ribulose 5-phosphate. Reaction R01056 (rpiA), as in step 5 of module M00004.
13) From the product of step 11: D-Xylulose 5-phosphate <=> D-Ribulose 5-phosphate. Reaction R01529 (rpe), as in step 4 of module M00004.
14) D-Ribulose 5-phosphate <=> D-Ribulose 1,5-bisphosphate. ATP + D-Ribulose 5-phosphate <=> ADP + D-Ribulose 1,5-bisphosphate (R01523, EC 2.7.1.19). Catalysed by phosphoribulokinase: prkB (SCH_3398).

Reductive citrate cycle (Arnon-Buchanan cycle) (module M00173, partly present)
1) Acetyl-CoA <=> Pyruvate. Reaction R01196 (nifJ), as in the alternative to steps 1-3 of module M00307. Alternatively: Reaction R10866 (nifJ), as in the alternative to steps 1-3 of module M00307.
2) Pyruvate <=> Phosphoenolpyruvate. ATP + Pyruvate + H2O <=> AMP + Phosphoenolpyruvate + Orthophosphate (R00199, EC 2.7.9.2). Catalysed by pyruvate, water dikinase: pps (SCH_1368).
3) Phosphoenolpyruvate <=> Oxaloacetate. Orthophosphate + Oxaloacetate <=> H2O + Phosphoenolpyruvate + CO2 (R00345, EC 4.1.1.31). Catalysed by phosphoenolpyruvate carboxylase: ppc (SCH_4009).
4) Oxaloacetate <=> (S)-Malate. Reaction R00342 (mdh), as in step 10 of module M00009.
5) (S)-Malate <=> Fumarate. Reaction R01082 (SCH_1409, fumA, fumB, fumC), as in step 9 of module M00009.
6) Fumarate <=> Succinate. Reaction R02164 (sdhA, sdhB, sdhC, frdA, frdB, frdC, frdD), as in step 8 of module M00009.
7) Succinate <=> Succinyl-CoA. Reaction R00405 (sucD, sucC), as in step 7 of module M00009.
8) Succinyl-CoA <=> 2-Oxoglutarate. Reaction R01197. No gene is listed for this step.
9) 2-Oxoglutarate <=> Isocitrate. Reaction R00267 (icdA), as in step 3 of module M00009.
10) Isocitrate <=> cis-Aconitate. Reaction R01900 (acnB, acnA), as in step 2 of module M00009.
11) cis-Aconitate <=> Citrate. Reaction R01325 (acnB, acnA), as in step 2 of module M00009.
12) Citrate <=> (3S)-Citryl-CoA. Reaction R01322. No gene is listed for this step.
13) (3S)-Citryl-CoA <=> Oxaloacetate + Acetyl-CoA. Reaction R00354. No gene is listed for this step.

De novo purine biosynthesis, PRPP + glutamine => IMP (module M00048, partly present)
1) 5-Phospho-alpha-D-ribose 1-diphosphate + L-Glutamine <=> 5-Phosphoribosylamine. 5-Phosphoribosylamine + Diphosphate + L-Glutamate <=> L-Glutamine + 5-Phospho-alpha-D-ribose 1-diphosphate + H2O (R01072, EC 2.4.2.14). Catalysed by amidophosphoribosyltransferase: purF (SCH_2364).
2) 5-Phosphoribosylamine <=> 5'-Phosphoribosylglycinamide. ATP + 5-Phosphoribosylamine + Glycine <=> ADP + Orthophosphate + 5'-Phosphoribosylglycinamide (R04144, EC 6.3.4.13). Catalysed by phosphoribosylamine---glycine ligase: purD (SCH_4056).
3) 5'-Phosphoribosylglycinamide <=> 5'-Phosphoribosyl-N-formylglycinamide. 10-Formyltetrahydrofolate + 5'-Phosphoribosylglycinamide <=> Tetrahydrofolate + 5'-Phosphoribosyl-N-formylglycinamide (R04325, EC 2.1.2.2). Catalysed by phosphoribosylglycinamide formyltransferase 1: purN (SCH_2497). Alternatively: Formate + ATP + 5'-Phosphoribosylglycinamide <=> ADP + Orthophosphate + 5'-Phosphoribosyl-N-formylglycinamide (R06974, EC 6.3.1.21). Catalysed by phosphoribosylglycinamide formyltransferase 2: purT (SCH_1888).
4) 5'-Phosphoribosyl-N-formylglycinamide <=> 2-(Formamido)-N1-(5'-phosphoribosyl)acetamidine. ATP + 5'-Phosphoribosyl-N-formylglycinamide + L-Glutamine + H2O <=> ADP + Orthophosphate + 2-(Formamido)-N1-(5'-phosphoribosyl)acetamidine + L-Glutamate (R04463, EC 6.3.5.3). Catalysed by phosphoribosylformylglycinamidine synthase: purG (SCH_2560).
5) 2-(Formamido)-N1-(5'-phosphoribosyl)acetamidine <=> Aminoimidazole ribotide. ATP + 2-(Formamido)-N1-(5'-phosphoribosyl)acetamidine <=> ADP + Orthophosphate + Aminoimidazole ribotide (R04208, EC 6.3.3.1). Catalysed by phosphoribosylformylglycinamidine cyclo-ligase: purM (SCH_2496).
6) Aminoimidazole ribotide <=> 5-Carboxyamino-1-(5-phospho-D-ribosyl)imidazole. ATP + Aminoimidazole ribotide + HCO3- <=> ADP + Orthophosphate + 5-Carboxyamino-1-(5-phospho-D-ribosyl)imidazole (R07404, EC 6.3.4.18). Catalysed by 5-(carboxyamino)imidazole ribonucleotide synthase: purK (SCH_0572).
7) 5-Carboxyamino-1-(5-phospho-D-ribosyl)imidazole <=> 1-(5-Phospho-D-ribosyl)-5-amino-4-imidazolecarboxylate (R07405, EC 5.4.99.18). Catalysed by 5-(carboxyamino)imidazole ribonucleotide mutase: purE (SCH_0573).
8) 1-(5-Phospho-D-ribosyl)-5-amino-4-imidazolecarboxylate <=> 1-(5'-Phosphoribosyl)-5-amino-4-(N-succinocarboxamide)-imidazole. ATP + 1-(5-Phospho-D-ribosyl)-5-amino-4-imidazolecarboxylate + L-Aspartate <=> ADP + Orthophosphate + 1-(5'-Phosphoribosyl)-5-amino-4-(N-succinocarboxamide)-imidazole (R04591, EC 6.3.2.6). Catalysed by phosphoribosylaminoimidazole-succinocarboxamide synthase: purC (SCH_2482).
9) 1-(5'-Phosphoribosyl)-5-amino-4-(N-succinocarboxamide)-imidazole <=> 1-(5'-Phosphoribosyl)-5-amino-4-imidazolecarboxamide. 1-(5'-Phosphoribosyl)-5-amino-4-(N-succinocarboxamide)-imidazole <=> Fumarate + 1-(5'-Phosphoribosyl)-5-amino-4-imidazolecarboxamide (R04559, EC 4.3.2.2). Catalysed by adenylosuccinate lyase: purB.
10) 1-(5'-Phosphoribosyl)-5-amino-4-imidazolecarboxamide <=> 1-(5'-Phosphoribosyl)-5-formamido-4-imidazolecarboxamide. Reaction R04560 or R06975. No gene is listed for this step.
11) 1-(5'-Phosphoribosyl)-5-formamido-4-imidazolecarboxamide <=> IMP. Reaction R01127. No gene is listed for this step.

Thiamine biosynthesis, prokaryotes, AIR (+ DXP/tyrosine) => TMP/TPP (module M00127, partly present)
1) Sulfur-carrier protein <=> Adenylyl-[sulfur-carrier protein]. Sulfur-carrier protein + ATP <=> Adenylyl-[sulfur-carrier protein] + Diphosphate (R07459, EC 2.7.7.73). Catalysed by sulfur carrier protein ThiS adenylyltransferase: thiF (SCH_4043).
2) Adenylyl-[sulfur-carrier protein] <=> Thiocarboxy-[sulfur-carrier protein]. [Enzyme]-S-sulfanylcysteine + Adenylyl-[sulfur-carrier protein] + Reduced acceptor <=> AMP + Thiocarboxy-[sulfur-carrier protein] + [Enzyme]-cysteine + Acceptor (R07461, EC 2.8.1.4). Catalysed by tRNA uracil 4-sulfurtransferase: xseB (SCH_0466).
3) New starting compound: L-Tyrosine <=> Iminoglycine. L-Tyrosine + S-Adenosyl-L-methionine + Reduced acceptor <=> Iminoglycine + 4-Cresol + 5'-Deoxyadenosine + L-Methionine + Acceptor (R10246, EC 4.1.99.19). Catalysed by 2-iminoacetate synthase: thiH (SCH_4041).
4) 1-Deoxy-D-xylulose 5-phosphate + Iminoglycine + Thiocarboxy-[sulfur-carrier protein] <=> 2-[(2R,5Z)-2-Carboxy-4-methylthiazol-5(2H)-ylidene]ethyl phosphate. 1-Deoxy-D-xylulose 5-phosphate + Iminoglycine + Thiocarboxy-[sulfur-carrier protein] <=> 2-[(2R,5Z)-2-Carboxy-4-methylthiazol-5(2H)-ylidene]ethyl phosphate + Sulfur-carrier protein + 2 H2O (R10247, EC 2.8.1.10). Catalysed by thiazole synthase: thiG (SCH_4042).
5) 2-[(2R,5Z)-2-Carboxy-4-methylthiazol-5(2H)-ylidene]ethyl phosphate <=> 2-(2-Carboxy-4-methylthiazol-5-yl)ethyl phosphate. Reaction R09977. No gene is listed for this step.
6) New starting compound: Aminoimidazole ribotide <=> 4-Amino-2-methyl-5-(phosphooxymethyl)pyrimidine. Aminoimidazole ribotide + S-Adenosyl-L-methionine <=> 4-Amino-2-methyl-5-(phosphooxymethyl)pyrimidine + 5'-Deoxyadenosine + L-Methionine + Formate + CO (R03472, EC 4.1.99.17). Catalysed by phosphomethylpyrimidine synthase: thiC (SCH_4045).
7) 4-Amino-2-methyl-5-(phosphooxymethyl)pyrimidine <=> 4-Amino-5-hydroxymethyl-2-methylpyrimidine diphosphate. Reaction R04509 (thiD), as in step 3 of module M00899.
8) 4-Amino-5-hydroxymethyl-2-methylpyrimidine diphosphate + 2-(2-Carboxy-4-methylthiazol-5-yl)ethyl phosphate <=> Thiamin monophosphate. 4-Amino-5-hydroxymethyl-2-methylpyrimidine diphosphate + 2-(2-Carboxy-4-methylthiazol-5-yl)ethyl phosphate <=> Thiamin monophosphate + Diphosphate + CO2 (R10712, EC 2.5.1.3). Catalysed by thiamine-phosphate pyrophosphorylase: thiE.
9) Thiamin monophosphate <=> Thiamin diphosphate. ATP + Thiamin monophosphate <=> ADP + Thiamin diphosphate (R00617, EC 2.7.4.16). Catalysed by thiamine-monophosphate kinase: thiL (SCH_0460).

Cobalamin biosynthesis, aerobic, uroporphyrinogen III => precorrin 2 => cobyrinate a,c-diamide (module M00925, partly present)
1) Uroporphyrinogen III <=> Precorrin 2. Reaction R03194 (cysG, hemX), as in step 6 of module M00846.
2) Precorrin 2 <=> Precorrin 3A. S-Adenosyl-L-methionine + Precorrin 2 <=> S-Adenosyl-L-homocysteine + Precorrin 3A + H+ (R03948, EC 2.1.1.130). Catalysed by precorrin-2/cobalt-factor-2 C20-methyltransferase: cbiL.
3) Precorrin 3A <=> Precorrin 3B. Reaction R05217. No gene is listed for this step.
4) Precorrin 3B <=> Precorrin 4. S-Adenosyl-L-methionine + Precorrin 3B <=> S-Adenosyl-L-homocysteine + Precorrin 4 (R05180, EC 2.1.1.131). Catalysed by precorrin-3B C17-methyltransferase / cobalt-factor III methyltransferase: cbiH.
5) Precorrin 4 <=> Precorrin 5. S-Adenosyl-L-methionine + Precorrin 4 <=> S-Adenosyl-L-homocysteine + Precorrin 5 (R05181, EC 2.1.1.133). Catalysed by precorrin-4/cobalt-precorrin-4 C11-methyltransferase: cbiF.
6) Precorrin 5 <=> Precorrin 6X. Reaction R05219. No gene is listed for this step.
7) Precorrin 6X <=> Precorrin 6Y. Precorrin 6Y + NADP+ <=> Precorrin 6X + NADPH + H+ (R05150, EC 1.3.1.54). Catalysed by precorrin-6A/cobalt-precorrin-6A reductase: cbiJ.
8) Precorrin 6Y <=> Precorrin 8X. Reaction R05149. No gene is listed for this step.
9) Precorrin 8X <=> Hydrogenobyrinate (R05177, EC 5.4.99.61). Catalysed by precorrin-8X/cobalt-precorrin-8 methylmutase: cbiC.
10) Hydrogenobyrinate <=> Hydrogenobyrinate a,c diamide. Hydrogenobyrinate + 2 L-Glutamine + 2 ATP + 2 H2O <=> Hydrogenobyrinate a,c diamide + 2 Orthophosphate + 2 L-Glutamate + 2 ADP (R05224, EC 6.3.5.9). Catalysed by cobyrinic acid a,c-diamide synthase: cbiA.
11) Hydrogenobyrinate a,c diamide <=> Cob(II)yrinate a,c diamide. Reaction R05227. No gene is listed for this step.

Trehalose biosynthesis, D-glucose-1P => trehalose (module M00565, partly present)
1) D-Glucose 1-phosphate <=> ADP-glucose. Reaction R00948 (glgC), as in step 3 of module M00854.
2) ADP-glucose <=> Amylose. Reaction R02421 (glgA), as in step 4 of module M00854.
3) Amylose <=> Starch. Reaction R02110 (glgB), as in step 5 of module M00854.
4) Starch <=> Maltodextrin. Reaction R11261. No gene is listed for this step.
5) Maltodextrin <=> 1-alpha-D-[(1->4)-alpha-D-Glucosyl](n-1)-alpha-D-glucopyranoside (R01824, EC 5.4.99.15). Catalysed by (1->4)-alpha-D-glucan 1-alpha-D-glucosylmutase: treY (SCH_1560).
6) 1-alpha-D-[(1->4)-alpha-D-Glucosyl](n-1)-alpha-D-glucopyranoside <=> alpha,alpha-Trehalose. 1-alpha-D-[(1->4)-alpha-D-Glucosyl](n-1)-alpha-D-glucopyranoside + H2O <=> alpha,alpha-Trehalose + Maltodextrin (R11256, EC 3.2.1.141). Catalysed by maltooligosyltrehalose trehalohydrolase: treZ (SCH_1561).

Und-P-alpha-L-Ara4N biosynthesis, UDP-Glc => UDP-L-Ara4FN => Und-P-alpha-L-Ara4N (module M00761, partly present)
1) UDP-glucose <=> UDP-glucuronate. UDP-glucose + H2O + 2 NAD+ <=> UDP-glucuronate + 2 NADH + 2 H+ (R00286, EC 1.1.1.22). Catalysed by UDPglucose 6-dehydrogenase: udg (SCH_2090).
2) UDP-glucuronate <=> UDP-L-Ara4O. Reaction R07658. No gene is listed for this step.
3) UDP-L-Ara4O <=> UDP-L-Ara4N. UDP-L-Ara4O + L-Glutamate <=> UDP-L-Ara4N + 2-Oxoglutarate (R07659, EC 2.6.1.87). Catalysed by UDP-4-amino-4-deoxy-L-arabinose-oxoglutarate aminotransferase: yfbE (SCH_2299).
4) UDP-L-Ara4N <=> UDP-L-Ara4FN. Reaction R07660. No gene is listed for this step.
5) UDP-L-Ara4FN <=> Undecaprenyl phosphate alpha-L-Ara4FN. UDP-L-Ara4FN + di-trans,poly-cis-Undecaprenyl phosphate <=> Undecaprenyl phosphate alpha-L-Ara4FN + UDP (R07661, EC 2.4.2.53). Catalysed by undecaprenyl-phosphate 4-deoxy-4-formamido-L-arabinose transferase: pmrF (SCH_2300).
6) Undecaprenyl phosphate alpha-L-Ara4FN <=> Undecaprenyl phosphate alpha-L-Ara4N. Undecaprenyl phosphate alpha-L-Ara4FN + H2O <=> Undecaprenyl phosphate alpha-L-Ara4N + Formate (R07662, EC 3.5.1.-). Catalysed by undecaprenyl phosphate-alpha-L-ara4FN deformylase: yfbH (SCH_2301).

Galacturonate degradation, bacteria, galacturonate => pyruvate + glyceraldehyde-3P (module M00631, partly present)
1) D-Galacturonate <=> D-Tagaturonate (R01983, EC 5.3.1.12). Catalysed by glucuronate isomerase: uxaC.
2) D-Tagaturonate <=> D-Altronate. Reaction R02555. No gene is listed for this step.
3) D-Altronate <=> 2-Dehydro-3-deoxy-D-gluconate. D-Altronate <=> 2-Dehydro-3-deoxy-D-gluconate + H2O (R01540, EC 4.2.1.7). Catalysed by altronate dehydratase small subunit: uxaA (SCH_0679).
4) 2-Dehydro-3-deoxy-D-gluconate <=> 2-Dehydro-3-deoxy-6-phospho-D-gluconate. Reaction R01541 (kdgK), as in step 4 of module M00061.
5) 2-Dehydro-3-deoxy-6-phospho-D-gluconate <=> Pyruvate + D-Glyceraldehyde 3-phosphate. Reaction R05605 (eda, SCH_3688), as in step 5 of module M00061.

Arginine succinyltransferase pathway, arginine => glutamate (module M00879, partly present)
1) L-Arginine <=> N2-Succinyl-L-arginine. Succinyl-CoA + L-Arginine <=> CoA + N2-Succinyl-L-arginine (R00832, EC 2.3.1.109). Catalysed by arginine N-succinyltransferase: astA (SCH_1327).
2) N2-Succinyl-L-arginine <=> N2-Succinyl-L-ornithine. N2-Succinyl-L-arginine + 2 H2O <=> N2-Succinyl-L-ornithine + CO2 + 2 Ammonia (R04189, EC 3.5.3.23). Catalysed by succinylarginine dihydrolase: astA.
3) N2-Succinyl-L-ornithine <=> N-Succinyl-L-glutamate 5-semialdehyde. N2-Succinyl-L-ornithine + 2-Oxoglutarate <=> N-Succinyl-L-glutamate 5-semialdehyde + L-Glutamate (R04217, EC 2.6.1.81). Catalysed by succinylornithine aminotransferase: astC (SCH_1326).
4) N-Succinyl-L-glutamate 5-semialdehyde <=> N-Succinyl-L-glutamate. Reaction R05049. No gene is listed for this step.
5) N-Succinyl-L-glutamate <=> L-Glutamate. N-Succinyl-L-glutamate + H2O <=> L-Glutamate + Succinate (R00411, EC 3.5.1.96). Catalysed by succinylglutamate desuccinylase: astE (SCH_1328).

Adenine ribonucleotide degradation, AMP => Urate (module M00958, partly present)
1) AMP <=> IMP. Reaction R00181. No gene is listed for this step.
2) IMP <=> Inosine. IMP + H2O <=> Inosine + Orthophosphate (R01126, EC 3.1.3.5, 3.1.3.-). Catalysed by 5'-nucleotidase: nagD (SCH_0702); 5'/3'-nucleotidase: surE (SCH_2859); 5'-nucleotidase / UDP-sugar diphosphatase: ushA (SCH_0536); GMP/IMP 5'-nucleotidase: yrfG (SCH_3428).
3) From the substrate of step 1: AMP <=> Adenosine. AMP + H2O <=> Adenosine + Orthophosphate (R00183, EC 3.1.3.5). Catalysed by 5'-nucleotidase: nagD; 5'/3'-nucleotidase: surE; 5'-nucleotidase / UDP-sugar diphosphatase: ushA.
4) Adenosine <=> Inosine. Adenosine + H2O <=> Inosine + Ammonia (R01560, EC 3.5.4.4). Catalysed by adenosine deaminase: add (SCH_1480); purine-nucleoside/S-methyl-5'-thioadenosine phosphorylase / adenosine deaminase: yfiH (SCH_2664).
5) Inosine <=> Hypoxanthine. Inosine + Orthophosphate <=> Hypoxanthine + alpha-D-Ribose 1-phosphate (R01863, EC 2.4.2.1). Catalysed by purine-nucleoside phosphorylase: xapA (SCH_2420); purine-nucleoside phosphorylase: deoD (SCH_4418); purine-nucleoside/S-methyl-5'-thioadenosine phosphorylase / adenosine deaminase: yfiH; purine/pyrimidine-nucleoside phosphorylase: yaiE (SCH_0432).
6) Hypoxanthine <=> Xanthine. Reaction R01768 or R01769. No gene is listed for this step.
7) Xanthine <=> Urate. Reaction R02103 or R02107. No gene is listed for this step.

GABA (gamma-Aminobutyrate) shunt (module M00027, partly present)
1) L-Glutamate <=> 4-Aminobutanoate. Reaction R00261. No gene is listed for this step.
2) 4-Aminobutanoate <=> Succinate semialdehyde. 4-Aminobutanoate + 2-Oxoglutarate <=> Succinate semialdehyde + L-Glutamate (R01648, EC 2.6.1.19). Catalysed by 4-aminobutyrate aminotransferase / (S)-3-amino-2-methylpropionate transaminase / 5-aminovalerate transaminase: gabT.
3) Succinate semialdehyde <=> Succinate. Succinate semialdehyde + NAD+ + H2O <=> Succinate + NADH + H+ (R00713, EC 1.2.1.16, 1.2.1.24). Catalysed by succinate-semialdehyde dehydrogenase / glutarate-semialdehyde dehydrogenase: gabD; succinate-semialdehyde dehydrogenase: yneI (SCH_1541). Alternatively: Succinate semialdehyde + NADP+ + H2O <=> Succinate + NADPH + H+ (R00714, EC 1.2.1.16, 1.2.1.79). Catalysed by succinate-semialdehyde dehydrogenase / glutarate-semialdehyde dehydrogenase: gabD; succinate-semialdehyde dehydrogenase: yneI.

C1-unit interconversion, prokaryotes (module M00140, partly present)
1) Tetrahydrofolate <=> 5,10-Methylenetetrahydrofolate. 5,10-Methylenetetrahydrofolate + Glycine + H2O <=> Tetrahydrofolate + L-Serine (R00945, EC 2.1.2.1). Catalysed by glycine hydroxymethyltransferase: glyA (SCH_2549).
2) 5,10-Methylenetetrahydrofolate <=> 5,10-Methenyltetrahydrofolate. 5,10-Methylenetetrahydrofolate + NADP+ <=> 5,10-Methenyltetrahydrofolate + NADPH (R01220, EC 1.5.1.5). Catalysed by methylenetetrahydrofolate dehydrogenase (NADP+) / methenyltetrahydrofolate cyclohydrolase: folD (SCH_0581).
3) 5,10-Methenyltetrahydrofolate <=> 10-Formyltetrahydrofolate. 5,10-Methenyltetrahydrofolate + H2O <=> 10-Formyltetrahydrofolate + H+ (R01655, EC 3.5.4.9). Catalysed by methylenetetrahydrofolate dehydrogenase (NADP+) / methenyltetrahydrofolate cyclohydrolase: folD.
4) 10-Formyltetrahydrofolate <=> Tetrahydrofolate. Reaction R00943. No gene is listed for this step.

Isoleucine biosynthesis, pyruvate => 2-oxobutanoate (module M00535, partly present)
1) Pyruvate <=> (R)-2-Methylmalate. Reaction R07399. No gene is listed for this step.
2) (R)-2-Methylmalate <=> 2-Methylmaleate. (R)-2-Methylmalate <=> 2-Methylmaleate + H2O (R03896, EC 4.2.1.35). Catalysed by 3-isopropylmalate/(R)-2-methylmalate dehydratase large subunit: leuC, ledL; 3-isopropylmalate/(R)-2-methylmalate dehydratase small subunit: leuD, ledS.
3) 2-Methylmaleate <=> D-erythro-3-Methylmalate. 2-Methylmaleate + H2O <=> D-erythro-3-Methylmalate (R03898, EC 4.2.1.35). Catalysed by 3-isopropylmalate/(R)-2-methylmalate dehydratase large subunit: leuC, ledL; 3-isopropylmalate/(R)-2-methylmalate dehydratase small subunit: leuD, ledS.
4) D-erythro-3-Methylmalate <=> 2-Oxobutanoate. 2-Oxobutanoate + CO2 + NADH + H+ <=> D-erythro-3-Methylmalate + NAD+ (R00994, EC 1.1.1.85). Catalysed by 3-isopropylmalate dehydrogenase: leuB.

Cysteine biosynthesis, methionine => cysteine (module M00609, partly present)
1) L-Methionine <=> S-Adenosyl-L-methionine. Orthophosphate + Diphosphate + S-Adenosyl-L-methionine <=> ATP + L-Methionine + H2O (R00177, EC 2.5.1.6). Catalysed by S-adenosylmethionine synthetase: metK (SCH_3030).
2) S-Adenosyl-L-methionine <=> S-Adenosyl-L-homocysteine. Reaction R10404. No gene is listed for this step.
3) S-Adenosyl-L-homocysteine <=> S-Ribosyl-L-homocysteine. S-Adenosyl-L-homocysteine + H2O <=> S-Ribosyl-L-homocysteine + Adenine (R00194, EC 3.2.2.9). Catalysed by adenosylhomocysteine nucleosidase: pfs (SCH_0207).
4) S-Ribosyl-L-homocysteine <=> L-Homocysteine. S-Ribosyl-L-homocysteine <=> (S)-4,5-Dihydroxypentane-2,3-dione + L-Homocysteine (R01291, EC 4.4.1.21). Catalysed by S-ribosylhomocysteine lyase: luxS (SCH_2752).
5) L-Homocysteine <=> L-Cystathionine. Reaction R10305. No gene is listed for this step.
6) L-Cystathionine <=> L-Cysteine. Reaction R01001. No gene is listed for this step.

Sulfoquinovose degradation, sulfoglycolytic Embden-Meyerhof pathway, beta-sulfoquinovose => (S)-DHPS (module M01049, partly present)
1) 6-Sulfo-beta-D-quinovose <=> 6-Deoxy-6-sulfo-D-fructose. Reaction R10765. No gene is listed for this step.
2) 6-Deoxy-6-sulfo-D-fructose <=> 6-Deoxy-6-sulfo-D-fructose 1-phosphate. ATP + 6-Deoxy-6-sulfo-D-fructose <=> ADP + 6-Deoxy-6-sulfo-D-fructose 1-phosphate (R10970, EC 2.7.1.184). Catalysed by sulfofructose kinase: yihV (SCH_3914).
3) 6-Deoxy-6-sulfo-D-fructose 1-phosphate <=> (2S)-3-Sulfolactaldehyde. 6-Deoxy-6-sulfo-D-fructose 1-phosphate <=> Glycerone phosphate + (2S)-3-Sulfolactaldehyde (R10760, EC 4.1.2.57). Catalysed by sulfofructosephosphate aldolase: yihT (SCH_3912).
4) (2S)-3-Sulfolactaldehyde <=> (2S)-2,3-Dihydroxypropane-1-sulfonate. (2S)-2,3-Dihydroxypropane-1-sulfonate + NAD+ <=> (2S)-3-Sulfolactaldehyde + NADH + H+ (R10719, EC 1.1.1.373). Catalysed by 4-hydroxybutyrate dehydrogenase / sulfolactaldehyde 3-reductase: yihU (SCH_3913).

Guanine ribonucleotide degradation, GMP => Urate (module M00959, partly present)
1) GMP <=> Guanosine. GMP + H2O <=> Guanosine + Orthophosphate (R01227, EC 3.1.3.5, 3.1.3.-). Catalysed by 5'-nucleotidase: nagD; 5'/3'-nucleotidase: surE; 5'-nucleotidase / UDP-sugar diphosphatase: ushA; GMP/IMP 5'-nucleotidase: yrfG.
2) Guanosine <=> Guanine. Guanosine + Orthophosphate <=> Guanine + alpha-D-Ribose 1-phosphate (R02147, EC 2.4.2.1). Catalysed by purine-nucleoside phosphorylase: xapA; purine-nucleoside phosphorylase: deoD; purine-nucleoside/S-methyl-5'-thioadenosine phosphorylase / adenosine deaminase: yfiH; purine/pyrimidine-nucleoside phosphorylase: yaiE.
3) Guanine <=> Xanthine. Reaction R01676. No gene is listed for this step.
4) Xanthine <=> Urate. Reaction R02103 or R02107. No gene is listed for this step.

GDP-DDmanHep biosynthesis, sedoheptulose-7P => GDP-DDmanHep (module M01028, partly present)
1) Sedoheptulose 7-phosphate <=> D-glycero-alpha-D-manno-Heptose 7-phosphate (R09769, EC 5.3.1.28). Catalysed by D-sedoheptulose 7-phosphate isomerase: ghmA.
2) D-glycero-alpha-D-manno-Heptose 7-phosphate <=> D-glycero-alpha-D-manno-Heptose 1,7-bisphosphate. Reaction R09770. No gene is listed for this step.
3) D-glycero-alpha-D-manno-Heptose 1,7-bisphosphate <=> D-glycero-alpha-D-manno-Heptose 1-phosphate. D-glycero-alpha-D-manno-Heptose 1,7-bisphosphate + H2O <=> D-glycero-alpha-D-manno-Heptose 1-phosphate + Orthophosphate (R09771, EC 3.1.3.83). Catalysed by D-glycero-D-manno-heptose 1,7-bisphosphate phosphatase: yaeD.
4) D-glycero-alpha-D-manno-Heptose 1-phosphate <=> GDP-D-glycero-alpha-D-manno-heptose. Reaction R09772. No gene is listed for this step.

Further reactions
3-Oxopropanoate <=> 3-Hydroxypropanoate. 3-Hydroxypropanoate + NADP+ <=> 3-Oxopropanoate + NADPH + H+ (R09289, EC 1.1.1.-). Catalysed by 3-hydroxy acid dehydrogenase / malonic semialdehyde reductase: ydfG (SCH_1528).
